Pathway: Biosynthesis of amino acids - Taylorella equigenitalis MCE9
KEGG pathway teq01230
Organism: Taylorella equigenitalis MCE9 (Prokaryotes > Bacteria > Betaproteobacteria > Taylorella)
Derived from the reference map by orthology, which does not show that the pathway is active here.
Only part of this genome's gene assignments is listed here.
Class: Pathway map

Lysine biosynthesis, succinyl-DAP pathway, aspartate => lysine (module M00016, complete in this genome)
Step 1: L-Aspartate => 4-Phospho-L-aspartate. ATP + L-Aspartate <=> ADP + 4-Phospho-L-aspartate (R00480, EC 2.7.2.4). Catalysed by aspartate kinase: TEQUI_1209.
Step 2: 4-Phospho-L-aspartate => L-Aspartate 4-semialdehyde. L-Aspartate 4-semialdehyde + Orthophosphate + NADP+ <=> 4-Phospho-L-aspartate + NADPH + H+ (R02291, EC 1.2.1.11). Catalysed by aspartate-semialdehyde dehydrogenase: TEQUI_1481.
Step 3: L-Aspartate 4-semialdehyde => (2S,4S)-4-Hydroxy-2,3,4,5-tetrahydrodipicolinate. L-Aspartate 4-semialdehyde + Pyruvate <=> (2S,4S)-4-Hydroxy-2,3,4,5-tetrahydrodipicolinate + H2O (R10147, EC 4.3.3.7). Catalysed by 4-hydroxy-tetrahydrodipicolinate synthase: TEQUI_0174.
Step 4: (2S,4S)-4-Hydroxy-2,3,4,5-tetrahydrodipicolinate => 2,3,4,5-Tetrahydrodipicolinate. 2,3,4,5-Tetrahydrodipicolinate + NAD+ + H2O <=> (2S,4S)-4-Hydroxy-2,3,4,5-tetrahydrodipicolinate + NADH + H+ (R04198, EC 1.17.1.8). Catalysed by 4-hydroxy-tetrahydrodipicolinate reductase: TEQUI_0216. Alternatively: 2,3,4,5-Tetrahydrodipicolinate + NADP+ + H2O <=> (2S,4S)-4-Hydroxy-2,3,4,5-tetrahydrodipicolinate + NADPH + H+ (R04199, EC 1.17.1.8). Catalysed by 4-hydroxy-tetrahydrodipicolinate reductase: TEQUI_0216.
Step 5: 2,3,4,5-Tetrahydrodipicolinate => N-Succinyl-2-L-amino-6-oxoheptanedioate. Succinyl-CoA + 2,3,4,5-Tetrahydrodipicolinate + H2O <=> CoA + N-Succinyl-2-L-amino-6-oxoheptanedioate (R04365, EC 2.3.1.117). Catalysed by 2,3,4,5-tetrahydropyridine-2,6-dicarboxylate N-succinyltransferase: TEQUI_1473.
Step 6: N-Succinyl-2-L-amino-6-oxoheptanedioate => N-Succinyl-LL-2,6-diaminoheptanedioate. N-Succinyl-LL-2,6-diaminoheptanedioate + 2-Oxoglutarate <=> N-Succinyl-2-L-amino-6-oxoheptanedioate + L-Glutamate (R04475, EC 2.6.1.17). Catalysed by acetylornithine/N-succinyldiaminopimelate aminotransferase: TEQUI_0599.
Step 7: N-Succinyl-LL-2,6-diaminoheptanedioate => LL-2,6-Diaminoheptanedioate. N-Succinyl-LL-2,6-diaminoheptanedioate + H2O <=> Succinate + LL-2,6-Diaminoheptanedioate (R02734, EC 3.5.1.18). Catalysed by succinyl-diaminopimelate desuccinylase: TEQUI_1474.
Step 8: LL-2,6-Diaminoheptanedioate <=> meso-2,6-Diaminoheptanedioate (R02735, EC 5.1.1.7). Catalysed by diaminopimelate epimerase: TEQUI_0777.
Step 9: meso-2,6-Diaminoheptanedioate => L-Lysine. meso-2,6-Diaminoheptanedioate <=> L-Lysine + CO2 (R00451, EC 4.1.1.20). Catalysed by diaminopimelate decarboxylase: TEQUI_0511.

Threonine biosynthesis, aspartate => homoserine => threonine (module M00018, complete in this genome)
Step 1: L-Aspartate => 4-Phospho-L-aspartate. Reaction R00480 (TEQUI_1209), as in step 1 of module M00016.
Step 2: 4-Phospho-L-aspartate => L-Aspartate 4-semialdehyde. Reaction R02291 (TEQUI_1481), as in step 2 of module M00016.
Step 3: L-Aspartate 4-semialdehyde => L-Homoserine. L-Homoserine + NAD+ <=> L-Aspartate 4-semialdehyde + NADH + H+ (R01773, EC 1.1.1.3). Catalysed by homoserine dehydrogenase: TEQUI_1322. Alternatively: L-Homoserine + NADP+ <=> L-Aspartate 4-semialdehyde + NADPH + H+ (R01775, EC 1.1.1.3). Catalysed by homoserine dehydrogenase: TEQUI_1322.
Step 4: L-Homoserine => O-Phospho-L-homoserine. ATP + L-Homoserine <=> ADP + O-Phospho-L-homoserine (R01771, EC 2.7.1.39). Catalysed by homoserine kinase type II: TEQUI_1491.
Step 5: O-Phospho-L-homoserine => L-Threonine. O-Phospho-L-homoserine + H2O <=> L-Threonine + Orthophosphate (R01466, EC 4.2.3.1). Catalysed by threonine synthase: TEQUI_1323.

Serine biosynthesis, glycerate-3P => serine (module M00020, complete in this genome)
Step 1: 3-Phospho-D-glycerate <=> 3-Phosphonooxypyruvate. 3-Phospho-D-glycerate + NAD+ <=> 3-Phosphonooxypyruvate + NADH + H+ (R01513, EC 1.1.1.95). Catalysed by D-3-phosphoglycerate dehydrogenase / 2-oxoglutarate reductase: TEQUI_0604.
Step 2: 3-Phosphonooxypyruvate <=> O-Phospho-L-serine. O-Phospho-L-serine + 2-Oxoglutarate <=> 3-Phosphonooxypyruvate + L-Glutamate (R04173, EC 2.6.1.52). Catalysed by phosphoserine aminotransferase: TEQUI_1159.
Step 3: O-Phospho-L-serine => L-Serine. O-Phospho-L-serine + H2O <=> L-Serine + Orthophosphate (R00582, EC 3.1.3.3). Catalysed by phosphoserine phosphatase: TEQUI_1059.

Phenylalanine biosynthesis, chorismate => phenylpyruvate => phenylalanine (module M00024, complete in this genome)
Step 1: Chorismate <=> Prephenate (R01715, EC 5.4.99.5). Catalysed by chorismate mutase / prephenate dehydratase: TEQUI_1160.
Step 2: Prephenate => Phenylpyruvate. Prephenate <=> Phenylpyruvate + H2O + CO2 (R01373, EC 4.2.1.51). Catalysed by chorismate mutase / prephenate dehydratase: TEQUI_1160.
Step 3: Phenylpyruvate => L-Phenylalanine. L-Phenylalanine + 2-Oxoglutarate <=> Phenylpyruvate + L-Glutamate (R00694, EC 2.6.1.57). Catalysed by aromatic-amino-acid transaminase: TEQUI_1463.

Tyrosine biosynthesis, chorismate => HPP => tyrosine (module M00025, complete in this genome)
Step 1: Chorismate => Prephenate. Reaction R01715 (TEQUI_1160), as in step 1 of module M00024.
Step 2: Prephenate => 3-(4-Hydroxyphenyl)pyruvate. Prephenate + NAD+ <=> 3-(4-Hydroxyphenyl)pyruvate + CO2 + NADH + H+ (R01728, EC 1.3.1.12). Catalysed by prephenate dehydrogenase: TEQUI_1161.
Step 3: 3-(4-Hydroxyphenyl)pyruvate => L-Tyrosine. L-Tyrosine + 2-Oxoglutarate <=> 3-(4-Hydroxyphenyl)pyruvate + L-Glutamate (R00734, EC 2.6.1.57). Catalysed by aromatic-amino-acid transaminase: TEQUI_1463.

Citrate cycle, first carbon oxidation, oxaloacetate => 2-oxoglutarate (module M00010, complete in this genome)
Step 1: Oxaloacetate + Acetyl-CoA => Citrate. Citrate + CoA <=> Acetyl-CoA + H2O + Oxaloacetate (R00351, EC 2.3.3.1). Catalysed by citrate synthase: TEQUI_1584.
Step 2: Citrate => Isocitrate. Citrate <=> cis-Aconitate + H2O (R01325, EC 4.2.1.3). Catalysed by aconitate hydratase 2 / 2-methylisocitrate dehydratase: TEQUI_1215. Then: Isocitrate <=> cis-Aconitate + H2O (R01900, EC 4.2.1.3). Catalysed by aconitate hydratase 2 / 2-methylisocitrate dehydratase: TEQUI_1215. Alternatively: Citrate <=> Isocitrate (R01324, EC 4.2.1.3). Catalysed by aconitate hydratase 2 / 2-methylisocitrate dehydratase: TEQUI_1215.
Step 3: Isocitrate => 2-Oxoglutarate. Isocitrate + NADP+ <=> Oxalosuccinate + NADPH + H+ (R01899, EC 1.1.1.42). Catalysed by isocitrate dehydrogenase: TEQUI_1024. Then: Oxalosuccinate <=> 2-Oxoglutarate + CO2 (R00268, EC 1.1.1.42). Catalysed by isocitrate dehydrogenase: TEQUI_1024. Alternatively: Isocitrate + NADP+ <=> 2-Oxoglutarate + CO2 + NADPH + H+ (R00267, EC 1.1.1.42). Catalysed by isocitrate dehydrogenase: TEQUI_1024.

Arginine biosynthesis, ornithine => arginine (module M00844, complete in this genome)
Step 1: Carbamoyl phosphate + L-Ornithine => L-Citrulline. Carbamoyl phosphate + L-Ornithine <=> Orthophosphate + L-Citrulline (R01398, EC 2.1.3.3). Catalysed by ornithine carbamoyltransferase: TEQUI_1366.
Step 2: L-Citrulline + L-Aspartate => N-(L-Arginino)succinate. ATP + L-Citrulline + L-Aspartate <=> AMP + Diphosphate + N-(L-Arginino)succinate (R01954, EC 6.3.4.5). Catalysed by argininosuccinate synthase: TEQUI_1365.
Step 3: N-(L-Arginino)succinate => L-Arginine + Fumarate. N-(L-Arginino)succinate <=> Fumarate + L-Arginine (R01086, EC 4.3.2.1). Catalysed by argininosuccinate lyase: TEQUI_1456.

Cysteine biosynthesis, serine => cysteine (module M00021, complete in this genome)
Step 1: L-Serine => O-Acetyl-L-serine. L-Serine + Acetyl-CoA <=> O-Acetyl-L-serine + CoA (R00586, EC 2.3.1.30). Catalysed by serine O-acetyltransferase: TEQUI_0801.
Step 2: O-Acetyl-L-serine + Hydrogen sulfide => L-Cysteine. O-Acetyl-L-serine + Hydrogen sulfide <=> L-Cysteine + Acetate (R00897, EC 2.5.1.47). Catalysed by cysteine synthase: TEQUI_1270.

Valine/isoleucine biosynthesis, pyruvate => valine / 2-oxobutanoate => isoleucine (module M00019, partly present)
Step 1: Pyruvate => (S)-2-Acetolactate. (S)-2-Acetolactate + CO2 <=> 2 Pyruvate (R00226, EC 2.2.1.6). Catalysed by acetolactate synthase I/II/III large subunit: TEQUI_0195; acetolactate synthase I/III small subunit: TEQUI_0194.
Step 2: (S)-2-Acetolactate <=> 3-Hydroxy-3-methyl-2-oxobutanoic acid (R05071, EC 1.1.1.86). Catalysed by ketol-acid reductoisomerase: TEQUI_0193.
Step 3: 3-Hydroxy-3-methyl-2-oxobutanoic acid => (R)-2,3-Dihydroxy-3-methylbutanoate. (R)-2,3-Dihydroxy-3-methylbutanoate + NADP+ <=> 3-Hydroxy-3-methyl-2-oxobutanoic acid + NADPH + H+ (R04440, EC 1.1.1.86). Catalysed by ketol-acid reductoisomerase: TEQUI_0193.
* Alternative to steps 2-3: (S)-2-Acetolactate => (R)-2,3-Dihydroxy-3-methylbutanoate. (R)-2,3-Dihydroxy-3-methylbutanoate + NADP+ <=> (S)-2-Acetolactate + NADPH + H+ (R04439, EC 1.1.1.86). Catalysed by ketol-acid reductoisomerase: TEQUI_0193.
Step 4: (R)-2,3-Dihydroxy-3-methylbutanoate => 3-Methyl-2-oxobutanoic acid. (R)-2,3-Dihydroxy-3-methylbutanoate <=> 3-Methyl-2-oxobutanoic acid + H2O (R04441, EC 4.2.1.9). Catalysed by dihydroxy-acid dehydratase: TEQUI_0805.
Step 5: 3-Methyl-2-oxobutanoic acid <=> L-Valine. Reaction R01214.
Step 6: New starting compound: 2-Oxobutanoate => (S)-2-Aceto-2-hydroxybutanoate. Pyruvate + 2-Oxobutanoate <=> (S)-2-Aceto-2-hydroxybutanoate + CO2 (R08648, EC 2.2.1.6). Catalysed by acetolactate synthase I/II/III large subunit: TEQUI_0195; acetolactate synthase I/III small subunit: TEQUI_0194.
Step 7: (S)-2-Aceto-2-hydroxybutanoate <=> (R)-3-Hydroxy-3-methyl-2-oxopentanoate (R05069, EC 1.1.1.86). Catalysed by ketol-acid reductoisomerase: TEQUI_0193.
Step 8: (R)-3-Hydroxy-3-methyl-2-oxopentanoate => (R)-2,3-Dihydroxy-3-methylpentanoate. (R)-2,3-Dihydroxy-3-methylpentanoate + NADP+ <=> (R)-3-Hydroxy-3-methyl-2-oxopentanoate + NADPH + H+ (R05068, EC 1.1.1.86). Catalysed by ketol-acid reductoisomerase: TEQUI_0193.
Step 9: (R)-2,3-Dihydroxy-3-methylpentanoate => (S)-3-Methyl-2-oxopentanoic acid. (R)-2,3-Dihydroxy-3-methylpentanoate <=> (S)-3-Methyl-2-oxopentanoic acid + H2O (R05070, EC 4.2.1.9). Catalysed by dihydroxy-acid dehydratase: TEQUI_0805.
Step 10: (S)-3-Methyl-2-oxopentanoic acid <=> L-Isoleucine. Reaction R02199.

Methionine biosynthesis, aspartate => homoserine => methionine (module M00017, partly present)
Step 1: L-Aspartate => 4-Phospho-L-aspartate. Reaction R00480 (TEQUI_1209), as in step 1 of module M00016.
Step 2: 4-Phospho-L-aspartate => L-Aspartate 4-semialdehyde. Reaction R02291 (TEQUI_1481), as in step 2 of module M00016.
Step 3: L-Aspartate 4-semialdehyde => L-Homoserine. Reaction R01773 (TEQUI_1322), as in step 3 of module M00018. Alternatively: Reaction R01775 (TEQUI_1322), as in step 3 of module M00018.
Step 4: L-Homoserine => O-Succinyl-L-homoserine. Succinyl-CoA + L-Homoserine <=> CoA + O-Succinyl-L-homoserine (R01777, EC 2.3.1.46). Catalysed by homoserine O-acetyltransferase/O-succinyltransferase: TEQUI_0452.
Step 5: O-Succinyl-L-homoserine => L-Cystathionine. Reaction R03260.
Step 6: From the product of step 3: L-Homoserine => O-Phospho-L-homoserine. Reaction R01771 (TEQUI_1491), as in step 4 of module M00018.
Step 7: O-Phospho-L-homoserine => L-Cystathionine. Reaction R13363.
Step 8: L-Cystathionine => L-Homocysteine. Reaction R01286.
Step 9: L-Homocysteine => L-Methionine. 5-Methyltetrahydropteroyltri-L-glutamate + L-Homocysteine <=> Tetrahydropteroyltri-L-glutamate + L-Methionine (R04405, EC 2.1.1.14). Catalysed by 5-methyltetrahydropteroyltriglutamate--homocysteine methyltransferase: TEQUI_0936.

Glycolysis, core module involving three-carbon compounds (module M00002, partly present)
Step 1: Glycerone phosphate <=> D-Glyceraldehyde 3-phosphate. D-Glyceraldehyde 3-phosphate <=> Glycerone phosphate (R01015, EC 5.3.1.1). Catalysed by triosephosphate isomerase (TIM): TEQUI_1037.
Step 2: D-Glyceraldehyde 3-phosphate <=> 3-Phospho-D-glyceroyl phosphate. D-Glyceraldehyde 3-phosphate + Orthophosphate + NAD+ <=> 3-Phospho-D-glyceroyl phosphate + NADH + H+ (R01061, EC 1.2.1.12). Catalysed by glyceraldehyde 3-phosphate dehydrogenase (phosphorylating): TEQUI_0351.
Step 3: 3-Phospho-D-glyceroyl phosphate <=> 3-Phospho-D-glycerate. ATP + 3-Phospho-D-glycerate <=> ADP + 3-Phospho-D-glyceroyl phosphate (R01512, EC 2.7.2.3). Catalysed by phosphoglycerate kinase: TEQUI_0350.
Step 4: 3-Phospho-D-glycerate <=> 2-Phospho-D-glycerate. 2-Phospho-D-glycerate <=> 3-Phospho-D-glycerate (R01518, EC 5.4.2.11). Catalysed by 2,3-bisphosphoglycerate-dependent phosphoglycerate mutase: TEQUI_0744.
Step 5: 2-Phospho-D-glycerate <=> Phosphoenolpyruvate. 2-Phospho-D-glycerate <=> Phosphoenolpyruvate + H2O (R00658, EC 4.2.1.11). Catalysed by enolase 1/2/3: TEQUI_0011.
Step 6: Phosphoenolpyruvate => Pyruvate. Reaction R00200.

Arginine biosynthesis, glutamate => acetylcitrulline => arginine (module M00845, partly present)
Step 1: L-Glutamate => N-Acetyl-L-glutamate. Reaction R00259.
Step 2: N-Acetyl-L-glutamate => N-Acetyl-L-glutamate 5-phosphate. ATP + N-Acetyl-L-glutamate <=> ADP + N-Acetyl-L-glutamate 5-phosphate (R02649, EC 2.7.2.8). Catalysed by acetylglutamate kinase: TEQUI_0598.
Step 3: N-Acetyl-L-glutamate 5-phosphate => N-Acetyl-L-glutamate 5-semialdehyde. N-Acetyl-L-glutamate 5-semialdehyde + Orthophosphate + NADP+ <=> N-Acetyl-L-glutamate 5-phosphate + NADPH + H+ (R03443, EC 1.2.1.38). Catalysed by N-acetyl-gamma-glutamyl-phosphate reductase: TEQUI_0600.
Step 4: N-Acetyl-L-glutamate 5-semialdehyde => N-Acetylornithine. N-Acetylornithine + 2-Oxoglutarate <=> N-Acetyl-L-glutamate 5-semialdehyde + L-Glutamate (R02283, EC 2.6.1.11). Catalysed by acetylornithine/N-succinyldiaminopimelate aminotransferase: TEQUI_0599.
Step 5: N-Acetylornithine + Carbamoyl phosphate => N-Acetyl-L-citrulline. Reaction R07245.
Step 6: N-Acetyl-L-citrulline => L-Citrulline. Reaction R09107.
Step 7: L-Citrulline + L-Aspartate => N-(L-Arginino)succinate. Reaction R01954 (TEQUI_1365), as in step 2 of module M00844.
Step 8: N-(L-Arginino)succinate => L-Arginine + Fumarate. Reaction R01086 (TEQUI_1456), as in step 3 of module M00844.

Pentose phosphate pathway, non-oxidative phase, fructose-6P => ribose-5P (module M00007, partly present)
Step 1: D-Fructose 6-phosphate + D-Glyceraldehyde 3-phosphate <=> D-Erythrose 4-phosphate + D-Xylulose 5-phosphate (R01067, EC 2.2.1.1). Catalysed by transketolase: TEQUI_0352.
Step 2: D-Erythrose 4-phosphate + D-Fructose 6-phosphate <=> Sedoheptulose 7-phosphate + D-Glyceraldehyde 3-phosphate. Reaction R08575.
Step 3: Sedoheptulose 7-phosphate + D-Glyceraldehyde 3-phosphate <=> D-Ribose 5-phosphate + D-Xylulose 5-phosphate (R01641, EC 2.2.1.1). Catalysed by transketolase: TEQUI_0352.
Step 4: D-Xylulose 5-phosphate <=> D-Ribulose 5-phosphate. D-Ribulose 5-phosphate <=> D-Xylulose 5-phosphate (R01529, EC 5.1.3.1). Catalysed by ribulose-phosphate 3-epimerase: TEQUI_0840.
Step 5: D-Ribulose 5-phosphate <=> D-Ribose 5-phosphate. D-Ribose 5-phosphate <=> D-Ribulose 5-phosphate (R01056, EC 5.3.1.6). Catalysed by ribose 5-phosphate isomerase A: TEQUI_1331.

Isoleucine biosynthesis, pyruvate => 2-oxobutanoate (module M00535, partly present)
Step 1: Pyruvate => (R)-2-Methylmalate. Reaction R07399.
Step 2: (R)-2-Methylmalate => 2-Methylmaleate. (R)-2-Methylmalate <=> 2-Methylmaleate + H2O (R03896, EC 4.2.1.35). Catalysed by 3-isopropylmalate/(R)-2-methylmalate dehydratase large subunit: TEQUI_1484; 3-isopropylmalate/(R)-2-methylmalate dehydratase small subunit: TEQUI_1483.
Step 3: 2-Methylmaleate => D-erythro-3-Methylmalate. 2-Methylmaleate + H2O <=> D-erythro-3-Methylmalate (R03898, EC 4.2.1.35). Catalysed by 3-isopropylmalate/(R)-2-methylmalate dehydratase large subunit: TEQUI_1484; 3-isopropylmalate/(R)-2-methylmalate dehydratase small subunit: TEQUI_1483.
Step 4: D-erythro-3-Methylmalate => 2-Oxobutanoate. 2-Oxobutanoate + CO2 + NADH + H+ <=> D-erythro-3-Methylmalate + NAD+ (R00994, EC 1.1.1.85). Catalysed by 3-isopropylmalate dehydrogenase: TEQUI_1482.

Further reactions
* L-Threonine => 2-Oxobutanoate. L-Threonine <=> 2-Oxobutanoate + Ammonia (R00996, EC 4.3.1.19). Catalysed by threonine dehydratase: TEQUI_0858.
* L-Methionine => S-Adenosyl-L-methionine. Orthophosphate + Diphosphate + S-Adenosyl-L-methionine <=> ATP + L-Methionine + H2O (R00177, EC 2.5.1.6). Catalysed by S-adenosylmethionine synthetase: TEQUI_0446.
* L-Arginine => L-Ornithine + Urea. L-Arginine + H2O <=> L-Ornithine + Urea (R00551, EC 3.5.3.1). Catalysed by arginase: TEQUI_0603.
* D-Fructose 1,6-bisphosphate <=> D-Glyceraldehyde 3-phosphate. D-Fructose 1,6-bisphosphate <=> Glycerone phosphate + D-Glyceraldehyde 3-phosphate (R01068, EC 4.1.2.13). Catalysed by fructose-bisphosphate aldolase, class II: TEQUI_0348.
* (S)-1-Pyrroline-5-carboxylate => L-Proline. L-Proline + NADP+ <=> (S)-1-Pyrroline-5-carboxylate + NADPH + H+ (R01251, EC 1.5.1.2). Catalysed by pyrroline-5-carboxylate reductase: TEQUI_1377.
* Prephenate => L-Arogenate. Oxaloacetate + L-Arogenate <=> L-Aspartate + Prephenate (R01731, EC 2.6.1.57). Catalysed by aromatic-amino-acid transaminase: TEQUI_1463.
* L-Arogenate => L-Phenylalanine. L-Arogenate <=> L-Phenylalanine + H2O + CO2 (R00691, EC 4.2.1.51). Catalysed by chorismate mutase / prephenate dehydratase: TEQUI_1160.
* D-Ribose 5-phosphate => 5-Phospho-alpha-D-ribose 1-diphosphate. ATP + D-Ribose 5-phosphate <=> AMP + 5-Phospho-alpha-D-ribose 1-diphosphate (R01049, EC 2.7.6.1). Catalysed by ribose-phosphate pyrophosphokinase: TEQUI_0949.
* 5-(5-Phospho-D-ribosylaminoformimino)-1-(5-phosphoribosyl)-imidazole-4-carboxamide <=> N-(5'-Phospho-D-1'-ribulosylformimino)-5-amino-1-(5''-phospho-D-ribosyl)-4-imidazolecarboxamide (R04640, EC 5.3.1.16). Catalysed by phosphoribosylformimino-5-aminoimidazole carboxamide ribotide isomerase: TEQUI_0487.
* 3-Methyl-2-oxobutanoic acid => alpha-Isopropylmalate. alpha-Isopropylmalate + CoA <=> Acetyl-CoA + 3-Methyl-2-oxobutanoic acid + H2O (R01213, EC 2.3.3.13). Catalysed by 2-isopropylmalate synthase: TEQUI_0651.
* alpha-Isopropylmalate => (2R,3S)-3-Isopropylmalate. (2R,3S)-3-Isopropylmalate <=> alpha-Isopropylmalate (R10170, EC 4.2.1.33). Catalysed by 3-isopropylmalate/(R)-2-methylmalate dehydratase large subunit: TEQUI_1484; 3-isopropylmalate/(R)-2-methylmalate dehydratase small subunit: TEQUI_1483.
* (2R,3S)-3-Isopropylmalate => 4-Methyl-2-oxopentanoate. (2R,3S)-3-Isopropylmalate + NAD+ <=> 4-Methyl-2-oxopentanoate + CO2 + NADH + H+ (R10052, EC 1.1.1.85). Catalysed by 3-isopropylmalate dehydrogenase: TEQUI_1482.
* L-Aspartate => L-Asparagine. ATP + L-Aspartate + L-Glutamine + H2O <=> AMP + Diphosphate + L-Asparagine + L-Glutamate (R00578, EC 6.3.5.4). Catalysed by asparagine synthase (glutamine-hydrolysing): TEQUI_1015.
* L-Glutamate => L-Glutamine. ATP + L-Glutamate + Ammonia <=> ADP + Orthophosphate + L-Glutamine (R00253, EC 6.3.1.2). Catalysed by glutamine synthetase: TEQUI_0073.
* Glycine <=> L-Serine. 5,10-Methylenetetrahydrofolate + Glycine + H2O <=> Tetrahydrofolate + L-Serine (R00945, EC 2.1.2.1). Catalysed by glycine hydroxymethyltransferase: TEQUI_0391.
* L-Serine => Pyruvate. L-Serine <=> Pyruvate + Ammonia (R00220, EC 4.3.1.19). Catalysed by threonine dehydratase: TEQUI_0858.
* L-Ornithine => L-Proline. L-Ornithine <=> L-Proline + Ammonia (R00671, EC 4.3.1.12). Catalysed by ornithine cyclodeaminase: TEQUI_1395.
* (S)-1-Pyrroline-5-carboxylate => L-Proline. L-Proline + NAD+ <=> (S)-1-Pyrroline-5-carboxylate + NADH + H+ (R01248, EC 1.5.1.2). Catalysed by pyrroline-5-carboxylate reductase: TEQUI_1377.
* O-Phospho-L-serine => L-Cysteine. O-Phospho-L-serine + Hydrogen sulfide <=> L-Cysteine + Orthophosphate (R07274, EC 2.5.1.47). Catalysed by cysteine synthase: TEQUI_1270.

Modules complete in this genome
* Serine biosynthesis, glycerate-3P => serine (M00020)
* Cysteine biosynthesis, serine => cysteine (M00021)
* Phenylalanine biosynthesis, chorismate => phenylpyruvate => phenylalanine (M00024)
* Tyrosine biosynthesis, chorismate => HPP => tyrosine (M00025)
* Citrate cycle, first carbon oxidation, oxaloacetate => 2-oxoglutarate (M00010)
* PRPP biosynthesis, ribose-5P => PRPP (M00005)
* Lysine biosynthesis, succinyl-DAP pathway, aspartate => lysine (M00016)
* Threonine biosynthesis, aspartate => homoserine => threonine (M00018)
* Leucine biosynthesis, 2-oxoisovalerate => 2-oxoisocaproate (M00432)
* Arginine biosynthesis, ornithine => arginine (M00844)
